One subsystem of Bacillus subtilis (jmcamza/biotech-strains-gems), a genome-scale metabolic model of Bacillus subtilis: 3 reactions and 2 genes.
The model file names no subsystems; reactions are grouped by the subsystem or pathway that their identifiers have in BiGG, VMH, KEGG or MetaCyc, so a group may be only a fragment of its pathway.

reaction | equation | compartment | EC | gene rule | PMID
Glycerate kinase | ATP + (R)-Glycerate → 3-Phospho-D-glycerate + ADP + H+ | cytosol | 2.7.1.31 | WP_013350732.1 | -
Glycolate dehydrogenase (NAD) | Glyoxylate + H+ + NADH → Glycolate + NAD+ | cytosol | 1.1.1.79 | WP_013353721.1 | -
Glycolate dehydrogenase (NADP) | Glyoxylate + H+ + NADPH → Glycolate + NADP+ | cytosol | 1.1.1.79 | WP_013353721.1 | -

Genes: WP_013350732.1, WP_013353721.1

Subsystem: Glyoxylate Metabolism